One subsystem of 515619.6 (emmamglass/PATHGENN), a genome-scale metabolic model of Agathobacter rectalis ATCC 33656: 12 reactions and 26 genes.
The model file names no subsystems; reactions are grouped by the subsystem or pathway that their identifiers have in BiGG, VMH, KEGG or MetaCyc, so a group may be only a fragment of its pathway.
Identifiers like ere:EUBREC_3343 are KEGG genes, often of other species, which seem to stand in for this genome's matching genes.

1. N6-(L-1,3-Dicarboxypropyl)-L-Lysine:Nad+ Oxidoreductase (L-Lysine-Forming), EC 1.5.1.7
   Saccharopine + H2O + NAD ⇌ NADH + 2-Oxoglutarate + L-Lysine + H+  (cytosol)
   Genes: ere:EUBREC_3343

2. 2-Aminoadipic Aminotransferase, EC 2.6.1.39
   L-2-Aminoadipate + 2-Oxoglutarate ⇌ 2-Oxoadipate + L-Glutamate  (cytosol)
   Genes: has:Halsa_2304 or psor:RSJ16_02955 or cdrk:B9W14_12950 or anr:Ana3638_18210 or kbs:EPA93_25850 or cthd:CDO33_18285 or cbv:U729_3043 or parc:CI960_09980

3. N-Succinyl-L-2,6-Diaminoheptanedioate:2-Oxoglutarate Amino-Transferase, EC 2.6.1.17
   N-Succinyl-L-2,6-diaminopimelate + 2-Oxoglutarate ⇌ N-Succinyl-L-2-amino-6-oxopimelate + L-Glutamate  (cytosol)
   Genes: ere:EUBREC_0097 or ere:EUBREC_1611

4. Acetyl-L,L-diaminopimelate aminotransferase, EC 2.6.1.-
   N-acetyl-LL-2,6-diaminopimelate + 2-Oxoglutarate ⇌ L-Glutamate + L-2-Acetamido-6-oxopimelate  (cytosol)
   Genes: stea:C0679_14595

5. Acetyl-CoA:L-2,3,4,5-tetrahydrodipicolinate N2-acetyltransferase, EC 2.3.1.89
   Acetyl-CoA + tetrahydrodipicolinate + H2O ⇌ L-2-Acetamido-6-oxopimelate + CoA  (cytosol)
   Genes: fsy:FsymDg_1057 or bmur:ABE28_007105

6. Ll-Dap Aminotransferase, EC 2.6.1.83
   LL-2,6-Diaminopimelate + 2-Oxoglutarate → H2O + L-Glutamate + H+ + tetrahydrodipicolinate  (cytosol)
   Genes: ere:EUBREC_2541

7. (S)-2,3,4,5-tetrahydropyridine-2,6-dicarboxylate:NAD(P)+ oxidoreductase, EC 1.3.1.26
   NAD + tetrahydrodipicolinate ⇌ Dihydrodipicolinate + NADH + H+  (cytosol)
   Genes: ere:EUBREC_2534

8. (S)-2,3,4,5-tetrahydropyridine-2,6-dicarboxylate:NAD(P)+ oxidoreductase, EC 1.3.1.26
   NADP + tetrahydrodipicolinate ⇌ NADPH + H+ + Dihydrodipicolinate  (cytosol)
   Genes: ere:EUBREC_2534

9. DAPE, EC 5.1.1.7
   LL-2,6-Diaminopimelate ⇌ meso-2,6-Diaminopimelate  (cytosol)
   Genes: ere:EUBREC_1477

10. DAP-decarboxylase, EC 4.1.1.20
   meso-2,6-Diaminopimelate + H+ → CO2 + L-Lysine  (cytosol)
   Genes: caer:CSV91_01285 or ere:EUBREC_1457 or ral:Rumal_1039

11. Udp-N-Acetylmuramoyl-L-Alanyl-D-Glutamate:(L)-Meso-2,6-Diaminoheptanedioate Gamma-Ligase (Adp-Forming), EC 6.3.2.13
   ATP + meso-2,6-Diaminopimelate + UDP-N-acetylmuramoyl-L-alanyl-D-glutamate → UDP-N-acetylmuramoyl-L-alanyl-D-gamma-glutamyl-meso-2-6-diaminopimelate + ADP + Phosphate + H+  (cytosol)
   Genes: ere:EUBREC_1478 or smur:BWP33_05770

12. UDP-N-acetylmuramoyl-L-alanyl-D-glutamyl-meso-2,6-diaminopimeloyl-D-alanyl-D-alanine synthetase, EC 6.3.2.10, 6.3.2.15
   Ala-Ala + UDP-N-acetylmuramoyl-L-alanyl-D-gamma-glutamyl-meso-2-6-diaminopimelate + ATP ⇌ UDP-N-acetylmuramoyl-L-alanyl-D-glutamyl-6-carboxy-L-lysyl-D-alanyl- D-alanine + ADP + Phosphate + H+  (cytosol)
   Genes: ere:EUBREC_2936 or slac:SKTS_14590 or dsf:UWK_01734 or halk:CUU95_12670

Subsystem: Lysine biosynthesis